Lactobacillus paracasei strain CAUH35 (Tjmoutinho/Lactobacillus): Carbon fixation in photosynthetic organisms
Organism: Lacticaseibacillus paracasei
3 reactions and 3 genes.
The model file names no subsystems; reactions are grouped by the subsystem or pathway that their identifiers have in BiGG, VMH, KEGG or MetaCyc, so a group may be only a fragment of its pathway.

1. Sedoheptulose 1,7-bisphosphate D-glyceraldehyde-3-phosphate-lyase (rxn01334_c), EC 4.1.2.-, 4.1.2.13
   Sedoheptulose 1,7-bisphosphate <=> Glycerone-phosphate + D-Erythrose4-phosphate  (cytosol)
   Genes: 1597_._19_._peg_._429

2. Sedoheptulose 1,7-bisphosphate 1-phosphohydrolase (rxn01345_c), EC 3.1.3.11, 3.1.3.37
   H2O + Sedoheptulose 1,7-bisphosphate => Phosphate + Sedoheptulose7-phosphate  (cytosol)
   Genes: 1597_._19_._peg_._1184

3. D-fructose-6-phosphate D-erythrose-4-phosphate-lyase (adding phosphate; acetyl-phosphate-forming) (rxn00548_c), EC 4.1.2.22
   Phosphate + D-fructose-6-phosphate => H2O + Acetylphosphate + D-Erythrose4-phosphate  (cytosol)
   Genes: 1597_._19_._peg_._196

Genes: 1597_._19_._peg_._429, 1597_._19_._peg_._1184, 1597_._19_._peg_._196